Reactions with no subsystem in Helicobacter pylori F16
Subsystem of AGORA2 Helicobacter pylori F16, a genome-scale metabolic model of Helicobacter pylori F16, version 2.01. It holds 1 reaction.

1. bio1
   0.0030965 10-Formyltetrahydrofolate + 0.0030965 2-Demethylmenaquinone 8 + 0.0030965 5-Methyltetrahydrofolate + 0.0030965 acyl carrier protein + 0.025011 Peptidoglycan polymer (n subunits) + 0.0030965 Adenosylcobalamin + 0.42793 L-alanine + 0.0030965 S-Adenosyl-L-methionine + 0.2467 L-arginine + 0.20083 L-asparagine + 0.20083 L-aspartate + 40.1102 ATP + 0.0030965 calcium(2+) + 0.0030965 Chloride + 0.010648 cardiolipin (tetraoctadecanoyl, n-C18:0) + 0.010648 cardiolipin (14-methyl-hexadecanoyl, anteiso-C17) + 0.010648 cardiolipin (15-methyl-hexadecanoyl, iso-C17) + 0.0030965 CoA + 0.0030965 Co2+ + 0.025011 core oligosaccharide lipid A + 0.084104 CTP + 0.0030965 Cu2+ + 0.076147 L-cysteine + 0.019579 dATP + 0.012465 dCTP + 0.012465 dGTP + DNA replication + 0.02504 dTDP-L-rhamnose + 0.019579 dTTP + 0.0030965 FAD + 0.0030965 Fe2+ + 0.0030965 Fe3+ + 0.21909 L-glutamine + 0.21909 L-glutamate + 0.50987 Glycine + 0.0030965 Reduced glutathione + 0.13541 GTP + 35.5403 H2O + 0.079264 L-histidine + 0.2418 L-isoleucine + 0.0030965 potassium + 0.02504 KDO(2)-lipid IV(A) with laurate + 0.37539 L-leucine + 0.28544 L-lysine + 0.1278 L-methionine + 0.0030965 magnesium + 0.0030965 Mn2+ + 0.0030965 Menaquinone 8 + 0.0030965 NAD+ + 0.0030965 NADP+ + 0.010648 phosphatidylethanolamine (dioctadecanoyl, n-C18:0) + 0.010648 Phosphatidylethanolamine (14-methyl-hexadecanoyl, anteiso-C17) + 0.010648 Phosphatidylethanolamine (15-methyl-hexadecanoyl, iso-C17) + 0.010648 Phosphatidylglycerol (dioctadecanoyl, n-C18:0) + 0.010648 Phosphatidylglycerol (14-methyl-hexadecanoyl, anteiso-C17) + 0.010648 Phosphatidylglycerol (15-methyl-hexadecanoyl, iso-C17) + 0.15452 L-phenylalanine + 0.0030965 Protoheme + 0.18435 L-proline + Protein biosynthesis + 0.0030965 Putrescine + 0.0030965 Pyridoxal 5-phosphate + 0.0030965 Ubiquinone-8 + 0.0030965 Riboflavin + RNA transcription + 0.17946 L-serine + 0.0030965 Siroheme + 0.0030965 sulfate + 0.0030965 Spermidine + 0.0030965 5,6,7,8-Tetrahydrofolate + 0.0030965 Thiamine diphosphate + 0.21107 L-threonine + 0.047202 L-tryptophan + 0.12068 L-tyrosine + 0.025011 Undecaprenyl diphosphate + 0.090832 UTP + 0.35223 L-valine + 0.0030965 Zinc -> 0.025011 Peptidoglycan polymer (n-1 subunits) + 40 ADP + 0.0030965 apoprotein + Produced biomass + 0.0030965 Cobinamide + 0.0030965 5,6-Dimethylbenzimidazole + 40 H+ + 39.9969 phosphate + 0.48461 Diphosphate  (cytoplasm)